Clostridium_acetobutylicum_EA_2018_SEED_model (marcelo-nd/bacarena_DF): Reactions with no subsystem (part 1 of 3)
Organism: Clostridium acetobutylicum EA 2018
363 reactions and 250 genes.

- H2O + N-Acyl-L-aspartate ⇌ L-Aspartate + Carboxylic acid in the cytosol_0. N-Acyl-L-aspartate amidohydrolase (EC 3.5.1.15), encoded by fig|863638.3.peg.1824.
- H2O + gly-asp-L ⇌ Glycine + L-Aspartate in the cytosol_0. aminopeptidase (EC 3.4.13.18), encoded by fig|863638.3.peg.3147 or fig|863638.3.peg.2142.
- H2O + Gly-Phe ⇌ Glycine + L-Phenylalanine in the cytosol_0. Gly-Phe aminopeptidase (EC 3.4.11.2), encoded by fig|863638.3.peg.3147 or fig|863638.3.peg.2142.
- H2O + L-alanylglycine ⇌ Glycine + L-Alanine in the cytosol_0. aminopeptidase (EC 3.4.13.18), encoded by fig|863638.3.peg.3147 or fig|863638.3.peg.2142.
- H2O + Gly-Tyr ⇌ Glycine + L-Tyrosine in the cytosol_0. Gly-Try aminopeptidase (EC 3.4.11.2), encoded by fig|863638.3.peg.3147 or fig|863638.3.peg.2142.
- H2O + Gly-Gln ⇌ Glycine + L-Glutamine in the cytosol_0. aminopeptidase (EC 3.4.13.18), encoded by fig|863638.3.peg.3147 or fig|863638.3.peg.2142.
- H2O + Gly-Cys ⇌ Glycine + L-Cysteine in the cytosol_0. Gly-Cys aminopeptidase (EC 3.4.11.2), encoded by fig|863638.3.peg.3147 or fig|863638.3.peg.2142.
- H2O + gly-glu-L ⇌ L-Glutamate + Glycine in the cytosol_0. methionyl aminopeptidase, encoded by fig|863638.3.peg.3147 or fig|863638.3.peg.2142.
- ATP + L-Glutamate + 10-Formyltetrahydrofolate → ADP + Phosphate + H+ + 10-Formyl-THF-L-glutamate in the cytosol_0. 10-Formyltetrahydrofolate:L-glutamate ligase (ADP-forming) (EC 6.3.2.12, 6.3.2.17), encoded by fig|863638.3.peg.2439 and fig|863638.3.peg.2439.
- H2O + ala-L-glu-L ⇌ L-Glutamate + L-Alanine in the cytosol_0. methionyl aminopeptidase, encoded by fig|863638.3.peg.3147 or fig|863638.3.peg.2142.
- 2-Oxoglutarate + 4-Hydroxy-L-glutamate ⇌ L-Glutamate + 4-Hydroxy-2-oxoglutarate in the cytosol_0. 4-Hydroxy-L-glutamate:2-oxoglutarate aminotransferase (EC 2.6.1.23), encoded by fig|863638.3.peg.2868 or fig|863638.3.peg.1034 or fig|863638.3.peg.1865 or fig|863638.3.peg.231.
- ATP + L-Glutamate + H+ ⇌ ADP + L-Glutamyl 1-phosphate in the cytosol_0. ATP:L-glutamate 1-phosphotransferase (EC 2.7.2.13), encoded by fig|863638.3.peg.737.
- 0.00858713 Phosphatidylglycerol dioctadecanoyl + 0.261005 L-Glutamine + 0.00793966 Siroheme + 0.00793966 Pyridoxal phosphate + 0.0185651 TTP + 0.267561 L-Alanine + 0.00858713 Stearoylcardiolipin (B. subtilis) + DNA replication + 0.0424026 GTP + 0.00793966 Cu2+ + 0.409331 Glycine + 0.00831358 dCTP + 0.00180606 Isoheptadecanoyllipoteichoic acid (n=24), linked, unsubstituted + 0.00793966 NADP + Protein biosynthesis + 0.00858713 phosphatidylethanolamine dioctadecanoyl + 0.0185651 dATP + 0.161028 L-Proline + 0.00793966 Mn2+ + 0.00793966 Calomide + 0.11104 L-Tyrosine + 0.00180606 Stearoyllipoteichoic acid (n=24), linked, unsubstituted + 0.186842 L-Threonine + 0.216753 L-Serine + 0.00180606 Anteisoheptadecanoyllipoteichoic acid (n=24), linked, N-acetyl-D-glucosamine + 0.0819482 L-Histidine + 0.00180606 Isoheptadecanoyllipoteichoic acid (n=24), linked, N-acetyl-D-glucosamine + 0.307716 L-Valine + 0.00180606 Peptidoglycan polymer (n subunits) + 0.00793966 2-Demethylmenaquinone 8 + 0.00180606 Isoheptadecanoyllipoteichoic acid (n=24), linked, D-alanine substituted + 0.176189 L-Phenylalanine + 0.00793966 S-Adenosyl-L-methionine + RNA transcription + 0.00793966 Sulfate + 0.148326 L-Asparagine + 0.00180606 Bactoprenyl diphosphate + 0.00793966 K+ + 0.00180606 glycerol teichoic acid (n=45), linked, unsubstituted + 41.2914 ATP + 0.0282247 UTP + 0.00793966 10-Formyltetrahydrofolate + 0.00180606 glycerol teichoic acid (n=45), linked, D-ala substituted + 0.113498 L-Methionine + 0.00831358 dGTP + 0.00180606 Stearoyllipoteichoic acid (n=24), linked, D-alanine substituted + 0.00858713 Dianteisoheptadecanoylphosphatidylglycerol + 0.00180606 Anteisoheptadecanoyllipoteichoic acid (n=24), linked, unsubstituted + 41.257 H+ + 0.056954 L-Cysteine + 0.00793966 NAD + 0.00180606 Stearoyllipoteichoic acid (n=24), linked, N-acetyl-D-glucosamine + 0.00793966 Zn2+ + 0.00858713 Diisoheptadecanoylphosphatidylglycerol + 0.00793966 GSH + 0.00793966 Co2+ + 0.270429 L-Isoleucine + 0.261005 L-Glutamate + 0.34746 L-Leucine + 0.00793966 Cl- + 0.00180606 Anteisoheptadecanoyllipoteichoic acid (n=24), linked, glucose substituted + 0.00180606 Stearoyllipoteichoic acid (n=24), linked, glucose substituted + 0.00858713 Diisoheptadecanoylphosphatidylethanolamine + 0.00793966 Fe2+ + 0.00858713 Isoheptadecanoylcardiolipin (B. subtilis) + 0.00793966 CoA + 0.00793966 Menaquinone 8 + 0.00180606 glycerol teichoic acid (n=45), linked, glucose substituted + 0.00793966 Tetrahydrofolate + 0.00793966 ACP + 0.00180606 tcam + 0.00793966 Heme + 0.00793966 Putrescine + 0.0544956 L-Tryptophan + 0.193398 L-Arginine + 0.00793966 5-Methyltetrahydrofolate + 0.00793966 Mg + 0.0261242 CTP + 0.00858713 Anteisoheptadecanoylcardiolipin (B. subtilis) + 0.00793966 Ca2+ + 0.323695 L-Lysine + 0.00858713 Dianteisoheptadecanoylphosphatidylethanolamine + 0.00793966 Ubiquinone-8 + 0.00793966 Riboflavin + 0.00793966 FAD + 0.148326 L-Aspartate + 0.00180606 Isoheptadecanoyllipoteichoic acid (n=24), linked, glucose substituted + 0.00180606 Anteisoheptadecanoyllipoteichoic acid (n=24), linked, D-alanine substituted + 0.00793966 fe3 + 0.00793966 TPP + 0.00793966 Spermidine → 45.354 H2O + 0.00793966 Dimethylbenzimidazole + 0.00793966 apo-ACP + 0.184904 PPi + 41.257 ADP + 0.00793966 Cobinamide + Biomass + 41.2491 Phosphate + 0.00722423 Peptidoglycan polymer (n-1 subunits) in the cytosol_0. GramPositiveBiomass auto biomass, no gene assigned.
- Undecaprenyl-diphospho-N-acetylmuramoyl--N-acetylglucosamine-L-ala-D-glu-meso-2-6-diaminopimeloyl-D-ala-D-ala + Peptidoglycan polymer (n-1 subunits) ⇌ Bactoprenyl diphosphate + Peptidoglycan polymer (n subunits) in the cytosol_0. Peptidoglycan subunit synthesis, encoded by fig|863638.3.peg.2343 or fig|863638.3.peg.3863.
- Peptidoglycan polymer (n-1 subunits) + Prenol-45n teichoic acid-glucose substituted → Undecaprenylphosphate + H+ + glycerol teichoic acid (n=45), linked, glucose substituted in the cytosol_0. Teichoic acid (glucose substituted) export (EC 3.6.3.40), encoded by unknown gene.
- Prenol-45n teichoic acid + Peptidoglycan polymer (n-1 subunits) → glycerol teichoic acid (n=45), linked, unsubstituted + Undecaprenylphosphate + H+ in the cytosol_0. Teichoic acid (unsubstituted) export (EC 3.6.3.40), encoded by unknown gene.
- Peptidoglycan polymer (n-1 subunits) + Prenol-45n teichoic acid-alanine substituted → H+ + glycerol teichoic acid (n=45), linked, D-ala substituted + Undecaprenylphosphate in the cytosol_0. Teichoic acid (D-alanine substituted) export (EC 3.6.3.40), encoded by unknown gene.
- H2O + ala-L-Thr-L ⇌ L-Alanine + L-Threonine in the cytosol_0. methionyl aminopeptidase, encoded by fig|863638.3.peg.3147 or fig|863638.3.peg.2142.
- H2O + Ala-Gln ⇌ L-Alanine + L-Glutamine in the cytosol_0. aminopeptidase (EC 3.4.13.18), encoded by fig|863638.3.peg.3147 or fig|863638.3.peg.2142.
- H2O + ala-L-asp-L ⇌ L-Alanine + L-Aspartate in the cytosol_0. aminopeptidase (EC 3.4.13.18), encoded by fig|863638.3.peg.3147 or fig|863638.3.peg.2142.
- H2O + Ala-His ⇌ L-Alanine + L-Histidine in the cytosol_0. aminopeptidase (EC 3.4.13.18), encoded by fig|863638.3.peg.3147 or fig|863638.3.peg.2142.
- H2O + H+ + met-L-ala-L ⇌ L-Alanine + L-Methionine in the cytosol_0. methionyl aminopeptidase, encoded by fig|863638.3.peg.3147 or fig|863638.3.peg.2142.
- H2O + Gly-Met ⇌ Glycine + L-Methionine in the cytosol_0. aminopeptidase (EC 3.4.13.18), encoded by fig|863638.3.peg.3147 or fig|863638.3.peg.2142.
- H2O + Gly-Leu ⇌ Glycine + L-Leucine in the cytosol_0. Gly-Leu aminopeptidase (EC 3.4.11.2), encoded by fig|863638.3.peg.3147 or fig|863638.3.peg.2142.
- H2O + Glycodeoxycholate ⇌ Glycine + Deoxycholate in the cytosol_0. Glycodeoxycholate amidohydrolase (EC 3.5.1.24), encoded by fig|863638.3.peg.3127.
- H2O + gly-asn-L ⇌ Glycine + L-Asparagine in the cytosol_0. methionyl aminopeptidase, encoded by fig|863638.3.peg.3147 or fig|863638.3.peg.2142.
- H2O + Taurodeoxycholate ⇌ Taurine + Deoxycholate in the cytosol_0. Taurodeoxycholate amidohydrolase (EC 3.5.1.24), encoded by fig|863638.3.peg.3127.
- H2O + 2 NAD + L-Histidinol ⇌ 2 NADH + 3 H+ + L-Histidine in the cytosol_0. L-Histidinol:NAD+ oxidoreductase (EC 1.1.1.23), encoded by fig|863638.3.peg.972.
- ATP + L-Tyrosine + L-Cysteine + 1-deoxy-D-xylulose5-phosphate → H2O + CO2 + PPi + AMP + L-Alanine + 2 H+ + 4-Methyl-5--2-phosphoethyl-thiazole + 4-Hydroxy-benzylalcohol in the cytosol_0. thiazole phosphate synthesis, encoded by unknown genes and (fig|863638.3.peg.2960 or fig|863638.3.peg.2959) and unknown genes and (fig|863638.3.peg.2842 or fig|863638.3.peg.2394 or fig|863638.3.peg.2279).
- Succinate + H+ + Cystathionine ⇌ L-Cysteine + O-Succinyl-L-homoserine in the cytosol_0. O-Succinyl-L-homoserine succinate-lyase (adding cysteine) (EC 2.5.1.48), encoded by fig|863638.3.peg.411.
- H2O + O-Acylcarnitine ⇌ Carboxylic acid + H+ + Carnitine in the cytosol_0. O-Acylcarnitine acylhydrolase (EC 3.1.1.28), encoded by fig|863638.3.peg.91.
- Citrate ⇌ Isocitrate in the cytosol_0. citrate hydroxymutase (EC 4.2.1.3), encoded by unknown genes and fig|863638.3.peg.1005.
- CoA + Myristoyl-ACP ⇌ Myristoyl-CoA + ACP in the cytosol_0. Acyl carrier protein acetyltransferase, encoded by fig|863638.3.peg.3620 or fig|863638.3.peg.2068.
- CoA + H+ + Octodecanoyl-ACP ⇌ strcoa + ACP in the cytosol_0. stearyl-ACP:[acyl-carrier-protein] transferase (EC 2.3.1.3), encoded by fig|863638.3.peg.2068 or fig|863638.3.peg.3620.
- CoA + 2 H+ + 13-methyl-tetra-decanoyl-ACP ⇌ fa3coa + ACP in the cytosol_0. 13-methyl-tetra-decanoyl-ACP:[acyl-carrier-protein] transferase (EC 2.3.1.0), encoded by fig|863638.3.peg.3620 or fig|863638.3.peg.2068.
- 2-Methylbutyryl-CoA + ACP ⇌ CoA + H+ + 2-methylbutyryl-ACP in the cytosol_0. 2-methylbutanoyl-CoA:[acyl-carrier-protein] transferase (EC 2.3.1.0), encoded by fig|863638.3.peg.2068 or fig|863638.3.peg.3620.
- Malonyl-acyl-carrierprotein- + 2-methylbutyryl-ACP → CO2 + ACP + 4-methyl-3-oxo-hexanoyl-ACP in the cytosol_0. 4-methyl-3-oxo-hexanoyl-ACP:malonyl-[acyl-carrier-protein] C-acyltransferase (decarboxylating) (EC 2.3.1.0), encoded by fig|863638.3.peg.3623 and (fig|863638.3.peg.2057 or fig|863638.3.peg.3618).
- Isobutyryl-CoA + ACP ⇌ CoA + H+ + isobutyryl-ACP in the cytosol_0. 2-methylpropionyl-CoA:[acyl-carrier-protein] transferase (EC 2.3.1.0), encoded by fig|863638.3.peg.2068 or fig|863638.3.peg.3620.
- Malonyl-acyl-carrierprotein- + isobutyryl-ACP → CO2 + ACP + 4-methyl-3-oxo-pentanoyl-ACP in the cytosol_0. 2-methylpropionyl-ACP:malonyl-[acyl-carrier-protein] C-acyltransferase (decarboxylating) (EC 2.3.1.0), encoded by (fig|863638.3.peg.3618 or fig|863638.3.peg.2057) and fig|863638.3.peg.3623.
- CoA + 2 H+ + 14-methyl-hexa-decanoyl-ACP ⇌ fa12coa + ACP in the cytosol_0. 14-methyl-hexa-decanoyl-ACP:[acyl-carrier-protein] transferase (EC 2.3.1.0), encoded by fig|863638.3.peg.2068 or fig|863638.3.peg.3620.
- Glycerol-3-phosphate + fa12coa → CoA + 1-anteisoheptadecanoyl-sn-glycerol 3-phosphate in the cytosol_0. anteisoheptadecanoyl-glycerol-3-phosphate O-acyltransferase (EC 2.3.1.15), encoded by unknown gene.
- fa12coa + 1-anteisoheptadecanoyl-sn-glycerol 3-phosphate → CoA + 1,2-dianteisoheptadecanoyl-sn-glycerol 3-phosphate + H+ in the cytosol_0. anteisoheptadecanoyl-1-acylglycerol-3-phosphate O-acyltransferase (EC 2.3.1.51), encoded by unknown gene.
- ATP + 1,2-Dianteisoheptadecanoyl-sn-glycerol ⇌ ADP + 1,2-dianteisoheptadecanoyl-sn-glycerol 3-phosphate in the cytosol_0. anteisoheptadecanoyl-Diacylglycerol kinase (EC 2.7.1.107), encoded by fig|863638.3.peg.1330.
- CTP + 1,2-dianteisoheptadecanoyl-sn-glycerol 3-phosphate ⇌ PPi + H+ + CDP-1,2-dianteisoheptadecanoylglycerol in the cytosol_0. anteisoheptadecanoyl-phosphatidate cytidylyltransferase (EC 2.7.7.41), encoded by fig|863638.3.peg.1838.
- L-Serine + CDP-1,2-dianteisoheptadecanoylglycerol → CMP + 2 H+ + Dianteisoheptadecanoylphosphatidylserine in the cytosol_0. anteisoheptadecanoyl-CDPdiacylglycerol-serine O-phosphatidyltransferase (EC 2.7.8.8), encoded by fig|863638.3.peg.826 or fig|863638.3.peg.704.
- 2 H+ + Dianteisoheptadecanoylphosphatidylserine ⇌ CO2 + Dianteisoheptadecanoylphosphatidylethanolamine in the cytosol_0. anteisoheptadecanoyl-phosphatidylserine decarboxylase (EC 4.1.1.65), encoded by fig|863638.3.peg.32 or fig|863638.3.peg.827.
- Glycerol-3-phosphate + CDP-1,2-dianteisoheptadecanoylglycerol ⇌ CMP + Dianteisoheptadecanoylphosphatidylglycerophosphate in the cytosol_0. anteisoheptadecanoyl-CDPdiacylglycerol:sn-glycerol-3-phosphate 3-phosphatidyltransferase (EC 2.7.8.5), encoded by fig|863638.3.peg.3642 or fig|863638.3.peg.1860.
- H2O + Dianteisoheptadecanoylphosphatidylglycerophosphate → Phosphate + H+ + Dianteisoheptadecanoylphosphatidylglycerol in the cytosol_0. anteisoheptadecanoyl-Phosphatidylglycerophosphate phosphohydrolase (EC 3.1.3.27), encoded by fig|863638.3.peg.2478.
- 2 Dianteisoheptadecanoylphosphatidylglycerol ⇌ Glycerol + Anteisoheptadecanoylcardiolipin (B. subtilis) in the cytosol_0. anteisoheptadecanoyl-cardiolipin synthase, encoded by fig|863638.3.peg.3350.
- 2 Phosphatidylglycerol dioctadecanoyl ⇌ Glycerol + Stearoylcardiolipin (B. subtilis) in the cytosol_0. stearoyl-cardiolipin synthase, encoded by fig|863638.3.peg.3350.
- 2 Diisoheptadecanoylphosphatidylglycerol ⇌ Glycerol + Isoheptadecanoylcardiolipin (B. subtilis) in the cytosol_0. isoheptadecanoyl-cardiolipin synthase, encoded by fig|863638.3.peg.3350.
- 2 Phosphatidylglycerol ditetradecanoyl ⇌ Glycerol + Myristoylcardiolipin (B. subtilis) in the cytosol_0. myristoyl-cardiolipin synthase, encoded by fig|863638.3.peg.3350.
- 2 Diisohexadecanoylphosphatidylglycerol ⇌ Glycerol + Isohexadecanoylcardiolipin (B. subtilis) in the cytosol_0. isohexadecanoyl-cardiolipin synthase, encoded by fig|863638.3.peg.3350.
- 2 Diisopentadecanoylphosphatidylglycerol ⇌ Glycerol + Isopentadecanoylcardiolipin (B. subtilis) in the cytosol_0. isopentadecanoyl-cardiolipin synthase, encoded by fig|863638.3.peg.3350.
- 2 Phosphatidylglycerol dihexadecanoyl ⇌ Glycerol + Palmitoylcardiolipin (B. subtilis) in the cytosol_0. palmitoyl-cardiolipin synthase, encoded by fig|863638.3.peg.3350.
- 2 Diisotetradecanoylphosphatidylglycerol ⇌ Glycerol + Isotetradecanoylcardiolipin (B. subtilis) in the cytosol_0. isotetradecanoyl-cardiolipin synthase, encoded by fig|863638.3.peg.3350.
- 2 Dianteisopentadecanoylphosphatidylglycerol ⇌ Glycerol + Anteisopentadecanoylcardiolipin (B. subtilis) in the cytosol_0. anteisopentadecanoyl-cardiolipin synthase, encoded by fig|863638.3.peg.3350.
- CoA + 2 H+ + 12-methyl-tetra-decanoyl-ACP ⇌ fa4coa + ACP in the cytosol_0. 12-methyl-tetra-decanoyl-ACP:[acyl-carrier-protein] transferase (EC 2.3.1.0), encoded by fig|863638.3.peg.3620 or fig|863638.3.peg.2068.
- CoA + 2 H+ + 12-methyl-tridecanoyl-ACP ⇌ fa1coa + ACP in the cytosol_0. 12-methyl-tridecanoyl-ACP:[acyl-carrier-protein] transferase (EC 2.3.1.0), encoded by fig|863638.3.peg.3620 or fig|863638.3.peg.2068.
- CoA + 2 H+ + 15-methyl-hexa-decanoyl-ACP ⇌ fa11coa + ACP in the cytosol_0. 15-methyl-hexa-decanoyl-ACP:[acyl-carrier-protein] transferase (EC 2.3.1.0), encoded by fig|863638.3.peg.3620 or fig|863638.3.peg.2068.
- Glycerol-3-phosphate + fa11coa → CoA + 1-isoheptadecanoyl-sn-glycerol 3-phosphate in the cytosol_0. isoheptadecanoyl-glycerol-3-phosphate O-acyltransferase (EC 2.3.1.15), encoded by unknown gene.
- fa11coa + 1-isoheptadecanoyl-sn-glycerol 3-phosphate → 1,2-diisoheptadecanoyl-sn-glycerol 3-phosphate + H+ + CoA in the cytosol_0. isoheptadecanoyl-1-acylglycerol-3-phosphate O-acyltransferase (EC 2.3.1.51), encoded by unknown gene.
- ATP + 1,2-Diisoheptadecanoyl-sn-glycerol ⇌ ADP + 1,2-diisoheptadecanoyl-sn-glycerol 3-phosphate in the cytosol_0. isoheptadecanoyl-Diacylglycerol kinase (EC 2.7.1.107), encoded by fig|863638.3.peg.1330.
- CTP + 1,2-diisoheptadecanoyl-sn-glycerol 3-phosphate ⇌ PPi + H+ + CDP-1,2-diisoheptadecanoylglycerol in the cytosol_0. isoheptadecanoyl-phosphatidate cytidylyltransferase (EC 2.7.7.41), encoded by fig|863638.3.peg.1838.
- L-Serine + CDP-1,2-diisoheptadecanoylglycerol → CMP + 2 H+ + Diisoheptadecanoylphosphatidylserine in the cytosol_0. isoheptadecanoyl-CDPdiacylglycerol-serine O-phosphatidyltransferase (EC 2.7.8.8), encoded by fig|863638.3.peg.826 or fig|863638.3.peg.704.
- 2 H+ + Diisoheptadecanoylphosphatidylserine ⇌ CO2 + Diisoheptadecanoylphosphatidylethanolamine in the cytosol_0. isoheptadecanoyl-phosphatidylserine decarboxylase (EC 4.1.1.65), encoded by fig|863638.3.peg.32 or fig|863638.3.peg.827.
- Glycerol-3-phosphate + CDP-1,2-diisoheptadecanoylglycerol ⇌ CMP + Diisoheptadecanoylphosphatidylglycerophosphate in the cytosol_0. isoheptadecanoyl-CDPdiacylglycerol:sn-glycerol-3-phosphate 3-phosphatidyltransferase (EC 2.7.8.5), encoded by fig|863638.3.peg.1860 or fig|863638.3.peg.3642.
- H2O + Diisoheptadecanoylphosphatidylglycerophosphate → Phosphate + H+ + Diisoheptadecanoylphosphatidylglycerol in the cytosol_0. isoheptadecanoyl-Phosphatidylglycerophosphate phosphohydrolase (EC 3.1.3.27), encoded by fig|863638.3.peg.2478.
- CoA + 2 H+ + 14-methyl-pentadecanoyl-ACP ⇌ fa6coa + ACP in the cytosol_0. 14-methyl-pentadecanoyl-ACP:[acyl-carrier-protein] transferase (EC 2.3.1.0), encoded by fig|863638.3.peg.3620 or fig|863638.3.peg.2068.
- Isovaleryl-CoA + ACP ⇌ CoA + H+ + isovaleryl-ACP in the cytosol_0. 3-methylbutanoyl-CoA:[acyl-carrier-protein] transferase (EC 2.3.1.0), encoded by fig|863638.3.peg.2068 or fig|863638.3.peg.3620.
- Malonyl-acyl-carrierprotein- + isovaleryl-ACP → CO2 + ACP + 5-methyl-3-oxo-hexanoyl-ACP in the cytosol_0. 3-methylbutanoyl-ACP:malonyl-[acyl-carrier-protein] C-acyltransferase (decarboxylating) (EC 2.3.1.0), encoded by (fig|863638.3.peg.3618 or fig|863638.3.peg.2057) and fig|863638.3.peg.3623.
- NADPH + H+ + 5-methyl-3-oxo-hexanoyl-ACP ⇌ NADP + 5-methyl-3-hydroxy-hexanoyl-ACP in the cytosol_0. 5-methyl-3-oxo-hexanoyl-ACP:NADP+ oxidoreductase (EC 1.1.1.0), encoded by fig|863638.3.peg.3619 or fig|863638.3.peg.2665 or fig|863638.3.peg.3498.
- 5-methyl-3-hydroxy-hexanoyl-ACP → 5-methyl-trans-hex-2-enoyl-ACP + H2O in the cytosol_0. 5-methyl-3-hydroxy-hexanoyl-ACP hydro-lyase (EC 4.2.1.0), encoded by unknown gene.
- H+ + NADPH + 5-methyl-trans-hex-2-enoyl-ACP → NADP + 5-methyl-hexanoyl-ACP in the cytosol_0. 5-methyl-trans-hex-2-enoyl-ACP:NADP+ oxidoreductase (A-specific) (EC 1.3.1.0), encoded by unknown gene.
- Malonyl-acyl-carrierprotein- + 5-methyl-hexanoyl-ACP → CO2 + ACP + 7-methyl-3-oxo-octanoyl-ACP in the cytosol_0. 5-methyl-hexanoyl-ACP:malonyl-[acyl-carrier-protein] C-acyltransferase (decarboxylating) (EC 2.3.1.0), encoded by (fig|863638.3.peg.3618 or fig|863638.3.peg.2057) and fig|863638.3.peg.3623.
- NADPH + H+ + 7-methyl-3-oxo-octanoyl-ACP ⇌ NADP + 7-methyl-3-hydroxy-octanoyl-ACP in the cytosol_0. 7-methyl-3-oxo-octanoyl-ACP:NADP+ oxidoreductase (EC 1.1.1.0), encoded by fig|863638.3.peg.3498 or fig|863638.3.peg.2665 or fig|863638.3.peg.3619.
- 7-methyl-3-hydroxy-octanoyl-ACP → 7-methyl-trans-oct-2-enoyl-ACP + H2O in the cytosol_0. 7-methyl-3-hydroxy-octanoyl-ACP hydro-lyase (EC 4.2.1.0), encoded by unknown gene.
- NADH + H+ + 7-methyl-trans-oct-2-enoyl-ACP → 7-methyl-octanoyl-ACP + NAD in the cytosol_0. 7-methyl-trans-oct-2-enoyl-ACP:NAD+ oxidoreductase (A-specific) (EC 1.3.1.0), encoded by unknown gene.
- Malonyl-acyl-carrierprotein- + 7-methyl-octanoyl-ACP → CO2 + ACP + 9-methyl-3-oxo-decanoyl-ACP in the cytosol_0. 7-methyl-octanoyl-ACP:malonyl-[acyl-carrier-protein] C-acyltransferase (decarboxylating) (EC 2.3.1.0), encoded by fig|863638.3.peg.3623 and (fig|863638.3.peg.3618 or fig|863638.3.peg.2057).
- NADPH + H+ + 9-methyl-3-oxo-decanoyl-ACP ⇌ NADP + 9-methyl-3-hydroxy-decanoyl-ACP in the cytosol_0. 9-methyl-3-oxo-decanoyl-ACP:NADP+ oxidoreductase (EC 1.1.1.0), encoded by fig|863638.3.peg.3498 or fig|863638.3.peg.2665 or fig|863638.3.peg.3619.
- 9-methyl-3-hydroxy-decanoyl-ACP → 9-methyl-trans-dec-2-enoyl-ACP + H2O in the cytosol_0. 9-methyl-3-hydroxy-decanoyl-ACP hydro-lyase (EC 4.2.1.0), encoded by unknown gene.
- 9-methyl-trans-dec-2-enoyl-ACP + H+ + NADH → NAD + 9-methyl-decanoyl-ACP in the cytosol_0. 9-methyl-trans-dec-2-enoyl-ACP:NAD+ oxidoreductase (A-specific) (EC 1.3.1.0), encoded by unknown gene.
- Malonyl-acyl-carrierprotein- + 9-methyl-decanoyl-ACP → CO2 + ACP + 11-methyl-3-oxo-dodecanoyl-ACP in the cytosol_0. 9-methyl-decanoyl-ACP:malonyl-[acyl-carrier-protein] C-acyltransferase (decarboxylating) (EC 2.3.1.0), encoded by fig|863638.3.peg.3623 and (fig|863638.3.peg.3618 or fig|863638.3.peg.2057).
- NADPH + H+ + 11-methyl-3-oxo-dodecanoyl-ACP ⇌ NADP + 11-methyl-3-hydroxy-dodecanoyl-ACP in the cytosol_0. 11-methyl-3-oxo-dodecanoyl-ACP:NADP+ oxidoreductase (EC 1.1.1.0), encoded by fig|863638.3.peg.3619 or fig|863638.3.peg.2665 or fig|863638.3.peg.3498.
- 11-methyl-3-hydroxy-dodecanoyl-ACP → H2O + 11-methyl-trans-dodec-2-enoyl-ACP in the cytosol_0. 11-methyl-3-hydroxy-dodecanoyl-ACP hydro-lyase (EC 4.2.1.0), encoded by unknown gene.
- 11-methyl-trans-dodec-2-enoyl-ACP + NADH + H+ → NAD + 11-methyl-dodecanoyl-ACP in the cytosol_0. 11-methyl-trans-dodec-2-enoyl-ACP:NAD+ oxidoreductase (A-specific) (EC 1.3.1.0), encoded by unknown gene.
- Malonyl-acyl-carrierprotein- + 11-methyl-dodecanoyl-ACP → CO2 + ACP + 13-methyl-3-oxo-tetra-decanoyl-ACP in the cytosol_0. 11-methyl-dodecanoyl-ACP:malonyl-[acyl-carrier-protein] C-acyltransferase (decarboxylating) (EC 2.3.1.0), encoded by fig|863638.3.peg.3623 and (fig|863638.3.peg.2057 or fig|863638.3.peg.3618).
- NADPH + H+ + 13-methyl-3-oxo-tetra-decanoyl-ACP ⇌ NADP + 13-methyl-3-hydroxy-tetra-decanoyl-ACP in the cytosol_0. 13-methyl-3-oxo-tetra-decanoyl-ACP:NADP+ oxidoreductase (EC 1.1.1.0), encoded by fig|863638.3.peg.3619 or fig|863638.3.peg.3498 or fig|863638.3.peg.2665.
- 13-methyl-3-hydroxy-tetra-decanoyl-ACP → H2O + 13-methyl-trans-tetra-dec-2-enoyl-ACP in the cytosol_0. 13-methyl-3-hydroxy-tetra-decanoyl-ACP hydro-lyase (EC 4.2.1.0), encoded by unknown gene.
- 13-methyl-trans-tetra-dec-2-enoyl-ACP + H+ + NADH → 13-methyl-tetra-decanoyl-ACP + NAD in the cytosol_0. 13-methyl-trans-tetra-dec-2-enoyl-ACP:NAD+ oxidoreductase (A-specific) (EC 1.3.1.0), encoded by unknown gene.
- Malonyl-acyl-carrierprotein- + 13-methyl-tetra-decanoyl-ACP → CO2 + ACP + 15-methyl-3-oxo-hexa-decanoyl-ACP in the cytosol_0. 13-methyl-tetra-decanoyl-ACP:malonyl-[acyl-carrier-protein] C-acyltransferase (decarboxylating) (EC 2.3.1.0), encoded by fig|863638.3.peg.3623 and (fig|863638.3.peg.3618 or fig|863638.3.peg.2057).
- NADPH + H+ + 15-methyl-3-oxo-hexa-decanoyl-ACP ⇌ NADP + 15-methyl-3-hydroxy-hexa-decanoyl-ACP in the cytosol_0. 15-methyl-3-oxo-hexa-decanoyl-ACP:NADP+ oxidoreductase (EC 1.1.1.0), encoded by fig|863638.3.peg.2665 or fig|863638.3.peg.3498 or fig|863638.3.peg.3619.
- 15-methyl-3-hydroxy-hexa-decanoyl-ACP → H2O + 15-methyl-trans-hexa-dec-2-enoyl-ACP in the cytosol_0. 15-methyl-3-hydroxy-hexa-decanoyl-ACP hydro-lyase (EC 4.2.1.0), encoded by unknown gene.
- 15-methyl-trans-hexa-dec-2-enoyl-ACP + NADH + H+ → NAD + 15-methyl-hexa-decanoyl-ACP in the cytosol_0. 15-methyl-trans-hexa-dec-2-enoyl-ACP:NAD+ oxidoreductase (A-specific) (EC 1.3.1.0), encoded by unknown gene.
- NADPH + H+ + 4-methyl-3-oxo-pentanoyl-ACP ⇌ NADP + 4-methyl-3-hydroxy-pentanoyl-ACP in the cytosol_0. 4-methyl-3-oxo-pentanoyl-ACP:NADP+ oxidoreductase (EC 1.1.1.0), encoded by fig|863638.3.peg.3619 or fig|863638.3.peg.2665 or fig|863638.3.peg.3498.
- NADPH + H+ + 4-methyl-3-oxo-hexanoyl-ACP ⇌ NADP + 4-methyl-3-hydroxy-hexanoyl-ACP in the cytosol_0. 4-methyl-3-oxo-hexanoyl-ACP:NADP+ oxidoreductase (EC 1.1.1.0), encoded by fig|863638.3.peg.3619 or fig|863638.3.peg.3498 or fig|863638.3.peg.2665.
- 4-methyl-3-hydroxy-hexanoyl-ACP → 4-methyl-trans-hex-2-enoyl-ACP + H2O in the cytosol_0. 4-methyl-3-hydroxy-hexanoyl-ACP hydro-lyase (EC 4.2.1.0), encoded by unknown gene.
- NADH + H+ + 4-methyl-trans-hex-2-enoyl-ACP → 4-methyl-hexanoyl-ACP + NAD in the cytosol_0. 4-methyl-trans-hex-2-enoyl-ACP:NAD+ oxidoreductase (A-specific) (EC 1.3.1.0), encoded by unknown gene.
- Malonyl-acyl-carrierprotein- + 4-methyl-hexanoyl-ACP → CO2 + ACP + 6-methyl-3-oxo-octanoyl-ACP in the cytosol_0. 4-methyl-hexanoyl-ACP:malonyl-[acyl-carrier-protein] C-acyltransferase (decarboxylating) (EC 2.3.1.0), encoded by fig|863638.3.peg.3623 and (fig|863638.3.peg.2057 or fig|863638.3.peg.3618).
- NADPH + H+ + 6-methyl-3-oxo-octanoyl-ACP ⇌ NADP + 6-methyl-3-hydroxy-octanoyl-ACP in the cytosol_0. 6-methyl-3-oxo-octanoyl-ACP:NADP+ oxidoreductase (EC 1.1.1.0), encoded by fig|863638.3.peg.3498 or fig|863638.3.peg.2665 or fig|863638.3.peg.3619.
- 6-methyl-3-hydroxy-octanoyl-ACP → 6-methyl-trans-oct-2-enoyl-ACP + H2O in the cytosol_0. 6-methyl-3-hydroxy-octanoyl-ACP hydro-lyase (EC 4.2.1.0), encoded by unknown gene.
- H+ + NADH + 6-methyl-trans-oct-2-enoyl-ACP → 6-methyl-octanoyl-ACP + NAD in the cytosol_0. 6-methyl-trans-oct-2-enoyl-ACP:NAD+ oxidoreductase (A-specific) (EC 1.3.1.0), encoded by unknown gene.
- Malonyl-acyl-carrierprotein- + 6-methyl-octanoyl-ACP → CO2 + ACP + 8-methyl-3-oxo-decanoyl-ACP in the cytosol_0. 6-methyl-octanoyl-ACP:malonyl-[acyl-carrier-protein] C-acyltransferase (decarboxylating) (EC 2.3.1.0), encoded by (fig|863638.3.peg.2057 or fig|863638.3.peg.3618) and fig|863638.3.peg.3623.
- NADPH + H+ + 8-methyl-3-oxo-decanoyl-ACP ⇌ NADP + 8-methyl-3-hydroxy-decanoyl-ACP in the cytosol_0. 8-methyl-3-oxo-decanoyl-ACP:NADP+ oxidoreductase (EC 1.1.1.0), encoded by fig|863638.3.peg.3619 or fig|863638.3.peg.3498 or fig|863638.3.peg.2665.
- 8-methyl-3-hydroxy-decanoyl-ACP → H2O + 8-methyl-trans-dec-2-enoyl-ACP in the cytosol_0. 8-methyl-3-hydroxy-decanoyl-ACP hydro-lyase (EC 4.2.1.0), encoded by unknown gene.
- 8-methyl-trans-dec-2-enoyl-ACP + H+ + NADH → NAD + 8-methyl-decanoyl-ACP in the cytosol_0. 8-methyl-trans-dec-2-enoyl-ACP:NAD+ oxidoreductase (A-specific) (EC 1.3.1.0), encoded by unknown gene.
- Malonyl-acyl-carrierprotein- + 8-methyl-decanoyl-ACP → CO2 + ACP + 10-methyl-3-oxo-dodecanoyl-ACP in the cytosol_0. 8-methyl-decanoyl-ACP:malonyl-[acyl-carrier-protein] C-acyltransferase (decarboxylating) (EC 2.3.1.0), encoded by (fig|863638.3.peg.2057 or fig|863638.3.peg.3618) and fig|863638.3.peg.3623.
- NADPH + H+ + 10-methyl-3-oxo-dodecanoyl-ACP ⇌ NADP + 10-methyl-3-hydroxy-dodecanoyl-ACP in the cytosol_0. 10-methyl-3-oxo-dodecanoyl-ACP:NADP+ oxidoreductase (EC 1.1.1.0), encoded by fig|863638.3.peg.3619 or fig|863638.3.peg.3498 or fig|863638.3.peg.2665.
- 10-methyl-3-hydroxy-dodecanoyl-ACP → H2O + 10-methyl-trans-dodec-2-enoyl-ACP in the cytosol_0. 10-methyl-3-hydroxy-dodecanoyl-ACP hydro-lyase (EC 4.2.1.0), encoded by unknown gene.
- 10-methyl-trans-dodec-2-enoyl-ACP + H+ + NADH → NAD + 10-methyl-dodecanoyl-ACP in the cytosol_0. 10-methyl-trans-dodec-2-enoyl-ACP:NAD+ oxidoreductase (A-specific) (EC 1.3.1.0), encoded by unknown gene.
- Malonyl-acyl-carrierprotein- + 10-methyl-dodecanoyl-ACP → CO2 + ACP + 12-methyl-3-oxo-tetra-decanoyl-ACP in the cytosol_0. 10-methyl-dodecanoyl-ACP:malonyl-[acyl-carrier-protein] C-acyltransferase (decarboxylating) (EC 2.3.1.0), encoded by fig|863638.3.peg.3623 and (fig|863638.3.peg.3618 or fig|863638.3.peg.2057).
- NADPH + H+ + 12-methyl-3-oxo-tetra-decanoyl-ACP ⇌ NADP + 12-methyl-3-hydroxy-tetra-decanoyl-ACP in the cytosol_0. 12-methyl-3-oxo-tetra-decanoyl-ACP:NADP+ oxidoreductase (EC 1.1.1.0), encoded by fig|863638.3.peg.3619 or fig|863638.3.peg.2665 or fig|863638.3.peg.3498.
- 12-methyl-3-hydroxy-tetra-decanoyl-ACP → 12-methyl-trans-tetra-dec-2-enoyl-ACP + H2O in the cytosol_0. 12-methyl-3-hydroxy-tetra-decanoyl-ACP hydro-lyase (EC 4.2.1.0), encoded by unknown gene.
- 12-methyl-trans-tetra-dec-2-enoyl-ACP + NADH + H+ → 12-methyl-tetra-decanoyl-ACP + NAD in the cytosol_0. 12-methyl-trans-tetra-dec-2-enoyl-ACP:NAD+ oxidoreductase (A-specific) (EC 1.3.1.0), encoded by unknown gene.
- Malonyl-acyl-carrierprotein- + 12-methyl-tetra-decanoyl-ACP → CO2 + ACP + 14-methyl-3-oxo-hexa-decanoyl-ACP in the cytosol_0. 12-methyl-tetra-decanoyl-ACP:malonyl-[acyl-carrier-protein] C-acyltransferase (decarboxylating) (EC 2.3.1.0), encoded by fig|863638.3.peg.3623 and (fig|863638.3.peg.3618 or fig|863638.3.peg.2057).
- NADPH + H+ + 14-methyl-3-oxo-hexa-decanoyl-ACP ⇌ NADP + 14-methyl-3-hydroxy-hexa-decanoyl-ACP in the cytosol_0. 14-methyl-3-oxo-hexa-decanoyl-ACP:NADP+ oxidoreductase (EC 1.1.1.0), encoded by fig|863638.3.peg.3619 or fig|863638.3.peg.2665 or fig|863638.3.peg.3498.